BTH_with_gprs.xml~ (wbryant/incognito): Oxidative Phosphorylation
Organism: Bacteroides thetaiotaomicron VPI-5482
10 reactions and 13 genes.
The model file names no subsystems; reactions are grouped by the subsystem or pathway that their identifiers have in BiGG, VMH, KEGG or MetaCyc, so a group may be only a fragment of its pathway.

1. calcium transport via ABC system, EC 3.6.3, 3.6.3.8
   H2O [cytoplasm] + ATP(4-) [cytoplasm] + Calcium [extracellular] → H+ [cytoplasm] + phosphate [cytoplasm] + ADP [cytoplasm] + Calcium [cytoplasm]
   Genes: BT_2541

2. cytochrome oxidase bd (ubiquinol-8: 2 protons)
   2 H+ [cytoplasm] + 0.5 O2 [cytoplasm] + Ubiquinol-8 [cytoplasm] → H2O [cytoplasm] + 2 H+ [extracellular] + Ubiquinone-8 [cytoplasm]
   Genes: BT_3053 or (BT_1209 and BT_1210)

3. hydrogenase (ubiquinone-8: 2 protons)
   2 H+ [cytoplasm] + Ubiquinone-8 [cytoplasm] + H2 [cytoplasm] → 2 H+ [extracellular] + Ubiquinol-8 [cytoplasm]
   Genes: BT_1210 or BT_0124 or BT_1834

4. NADH dehydrogenase (ubiquinone-8 )
   H+ + NADH + Ubiquinone-8 → NAD+ + Ubiquinol-8  (cytoplasm)
   Genes: BT_1537

5. NADH dehydrogenase (demethylmenaquinone-8 & 0 protons)
   H+ + NADH + 2-Demethylmenaquinone 8 → NAD+ + 2-Demethylmenaquinol 8  (cytoplasm)
   Genes: BT_1537

6. pyruvate oxidase
   H2O + pyruvate + Ubiquinone-8 → CO2 + Acetate + Ubiquinol-8  (cytoplasm)
   Genes: BT_1820 and BT_1822

7. polyphosphate kinase
   ATP(4-) + Diphosphate → ADP + Inorganic triphosphate  (cytoplasm)
   Genes: BT_0541 or BT_2019

8. succinate dehydrogenase (irreversible)
   Succinate + Ubiquinone-8 → Fumarate + Ubiquinol-8  (cytoplasm)
   Genes: BT_3054 and BT_3055

9. NADH dehydrogenase (menaquinone-8 & 0 protons)
   H+ + NADH + Menaquinone 8 → NAD+ + Menaquinol 8  (cytoplasm)
   Genes: BT_1537

10. quinol monooxygenase (menaquinol 8)
   Menaquinol 8 + 2 O2 → 2 H+ + Menaquinone 8 + 2 Superoxide anion  (cytoplasm)
   Genes: BT_3054 and BT_3055

Genes: BT_2541, BT_3053, BT_1209, BT_1210, BT_0124, BT_1834, BT_1537, BT_1820, BT_1822, BT_0541, BT_2019, BT_3054, BT_3055